Valine, leucine and isoleucine degradation in Agrobacterium fabrum str. C58
Subsystem of Agrobacterium_tumefaciens_str._C58_SEED_model (yw595/SEED), a genome-scale metabolic model of Agrobacterium fabrum str. C58. It holds 24 reactions and 23 genes.
The model file names no subsystems; reactions are grouped by the subsystem or pathway that their identifiers have in BiGG, VMH, KEGG or MetaCyc, so a group may be only a fragment of its pathway.

1. L-Isoleucine:2-oxoglutarate aminotransferase, EC 2.6.1.42
   2-Oxoglutarate + L-Isoleucine <=> L-Glutamate + 3MOP  (cytosol)
   Genes: peg.869

2. L-Leucine:2-oxoglutarate aminotransferase, EC 2.6.1.6
   2-Oxoglutarate + L-Leucine <=> L-Glutamate + 4MOP  (cytosol)
   Genes: peg.869

3. L-Valine:2-oxoglutarate aminotransferase, EC 2.6.1.6
   2-Oxoglutarate + L-Valine <=> L-Glutamate + 3-Methyl-2-oxobutanoate  (cytosol)
   Genes: peg.869

4. rxn07430, EC 1.2.4.4
   TPP + H+ + 3-Methyl-2-oxobutanoate => CO2 + 2-Methyl-1-hydroxypropyl-TPP  (cytosol)
   Genes: peg.3311 and peg.3312

5. rxn07431, EC 1.2.4.4
   Lipoamide + 2-Methyl-1-hydroxypropyl-TPP <=> TPP + S-(2-Methylpropionyl)-dihydrolipoamide  (cytosol)
   Genes: peg.3311 and peg.3312

6. rxn07435, EC 1.2.4.4
   Lipoamide + 2-Methyl-1-hydroxybutyl-TPP <=> TPP + S-(2-Methylbutanoyl)-dihydrolipoamide-E  (cytosol)
   Genes: peg.3311 and peg.3312

7. rxn07434, EC 1.2.4.4
   TPP + H+ + 3MOP => CO2 + 2-Methyl-1-hydroxybutyl-TPP  (cytosol)
   Genes: peg.3311 and peg.3312

8. rxn07432, EC 1.2.4.4
   TPP + H+ + 4MOP => CO2 + 3-Methyl-1-hydroxybutyl-TPP  (cytosol)
   Genes: peg.3311 and peg.3312

9. rxn07433, EC 1.2.4.4
   Lipoamide + 3-Methyl-1-hydroxybutyl-TPP <=> TPP + S-(3-Methylbutanoyl)-dihydrolipoamide-E  (cytosol)
   Genes: peg.3311 and peg.3312

10. 3-methylbutanoyl-CoA:enzyme N6-(dihydrolipoyl)lysine, EC 2.3.1.168
   Dihydrolipoamide + Isovaleryl-CoA <=> CoA + S-(3-Methylbutanoyl)-dihydrolipoamide-E  (cytosol)
   Genes: peg.3310

11. (S)-2-methylbutanoyl-CoA:enzyme N6-(dihydrolipoyl)lysine, EC 2.3.1.168
   Dihydrolipoamide + 2-Methylbutyryl-CoA <=> CoA + S-(2-Methylbutanoyl)-dihydrolipoamide-E  (cytosol)
   Genes: peg.3310

12. 2-methylpropanoyl-CoA:enzyme N6-(dihydrolipoyl)lysine, EC 2.3.1.168
   Dihydrolipoamide + Isobutyryl-CoA <=> CoA + S-(2-Methylpropionyl)-dihydrolipoamide  (cytosol)
   Genes: peg.3310

13. (S)-3-Hydroxyisobutyryl-CoA hydro-lyase, EC 4.2.1.17
   H2O + Methacrylyl-CoA <=> (S)-3-Hydroxyisobutyryl-CoA  (cytosol)
   Genes: (peg.730) or (peg.1440)

14. (S)-3-Hydroxyisobutyryl-CoA hydrolase, EC 3.1.2.4
   H2O + (S)-3-Hydroxyisobutyryl-CoA => CoA + H+ + 3-Hydroxyisobutyrate  (cytosol)
   Genes: peg.3344

15. (S)-3-Hydroxy-3-methylglutaryl-CoA hydro-lyase, EC 4.2.1.18
   HMG-CoA <=> H2O + 3-Methylglutaconyl-CoA  (cytosol)
   Genes: peg.3320

16. 3-Methylcrotonoyl-CoA:carbon-dioxide ligase (ADP-forming), EC 6.4.1.4
   ATP + H2CO3 + Dimethylacryloyl-CoA <=> ADP + Phosphate + H+ + 3-Methylglutaconyl-CoA  (cytosol)
   Genes: peg.3317 and peg.3318

17. (2S,3S)-3-hydroxy-2-methylbutanoyl-CoA:NAD+ oxidoreductase, EC 1.1.1.35
   NAD + 2-methyl-3-hydroxy-butyryl-CoA <=> NADH + H+ + 2-Methylacetoacetyl-CoA  (cytosol)
   Genes: (peg.501) or (peg.501 and peg.5016)

18. Propanoyl-CoA:acetyl-CoA C-acyltransferase, EC 2.3.1.16
   Acetyl-CoA + Propionyl-CoA <=> CoA + 2-Methylacetoacetyl-CoA  (cytosol)
   Genes: (peg.4631) or (peg.500) or (peg.2778)

19. 3-Methylbutanoyl-CoA:(acceptor) 2,3-oxidoreductase, EC 1.3.99.3
   FAD + Isovaleryl-CoA <=> FADH2 + Dimethylacryloyl-CoA  (cytosol)
   Genes: peg.3316

20. (R)-2-Methyl-3-oxopropanoyl-CoA CoA-carbonylmutase, EC 5.4.99.2
   L-methylmalonyl-CoA <=> Succinyl-CoA  (cytosol)
   Genes: peg.3424

21. L-Alanine:3-oxopropanoate aminotransferase, EC 2.6.1.18
   L-Alanine + 3-Oxo-2-methylpropanoate <=> Pyruvate + L-3-Amino-isobutyrate  (cytosol)
   Genes: (peg.1016) or (peg.3168) or (peg.3141)

22. (2S,3S)-3-Hydroxy-2-methylbutanoyl-CoA hydro-liase, EC 4.2.1.17
   2-methyl-3-hydroxy-butyryl-CoA <=> H2O + Tiglyl-CoA  (cytosol)
   Genes: (peg.501) or (peg.730) or (peg.1440)

23. Propanoyl-CoA:carbon-dioxide ligase (ADP-forming), EC 6.4.1.3
   ATP + Propionyl-CoA + H2CO3 => ADP + Phosphate + H+ + D-methylmalonyl-CoA  (cytosol)
   Genes: peg.3426 and peg.3431

24. (R)-2-Methyl-3-oxopropanoyl-CoA 2-epimerase, EC 5.1.99.1
   L-methylmalonyl-CoA <=> D-methylmalonyl-CoA  (cytosol)
   Genes: peg.3423